alpha-Linolenic acid metabolism - Neisseria gonorrhoeae FA 1090
KEGG pathway ngo00592
Organism: Neisseria gonorrhoeae FA 1090 (Prokaryotes > Bacteria > Betaproteobacteria > Neisseria)
Genes are placed on KEGG's reference pathway by orthology. The organism may not use every step.
Class: Metabolism > Lipid metabolism

## Reactions
* Phosphatidylcholine => (9Z,12Z,15Z)-Octadecatrienoic acid. Phosphatidylcholine + H2O <=> 1-Acyl-sn-glycero-3-phosphocholine + (9Z,12Z,15Z)-Octadecatrienoic acid (R07859, EC 3.1.1.4). Catalysed by phospholipase A1/A2: NGO_1492.
* Phosphatidylcholine => (9Z,12Z,15Z)-Octadecatrienoic acid. Phosphatidylcholine + H2O <=> 2-Acyl-sn-glycero-3-phosphocholine + (9Z,12Z,15Z)-Octadecatrienoic acid (R07860, EC 3.1.1.32). Catalysed by phospholipase A1/A2: NGO_1492.
